A KEGG organism pathway
Organism: Rickettsia typhi Wilmington (Prokaryotes > Bacteria > Alphaproteobacteria > Rickettsia)
Derived from the reference map by orthology, which does not show that the pathway is active here.

Reactions
  Ammonia => L-Glutamine. ATP + L-Glutamate + Ammonia <=> ADP + Orthophosphate + L-Glutamine (R00253, EC 6.3.1.2). Catalysed by glutamine synthetase: RT0482.
  L-Glutamate <=> Ammonia. L-Glutamate + NAD+ + H2O <=> 2-Oxoglutarate + Ammonia + NADH + H+ (R00243, EC 1.4.1.2). Catalysed by glutamate dehydrogenase: RT0744.
  2-Oxoglutarate => L-Glutamate. L-Aspartate + 2-Oxoglutarate <=> Oxaloacetate + L-Glutamate (R00355, EC 2.6.1.1). Catalysed by aspartate aminotransferase: aatA (RT0046).

This pathway is Arginine biosynthesis - Rickettsia typhi Wilmington.
KEGG pathway rty00220
Class: Metabolism > Amino acid metabolism
